Butirosin and neomycin biosynthesis in Mycoplasma hyopneumoniae (strain 232)
Subsystem of Path2Models BMID000000140567, a genome-scale metabolic model of Mycoplasma hyopneumoniae (strain 232). It holds 3 reactions and 2 genes.
The model assigns no subsystems; reactions are grouped by the KEGG pathway of their KEGG reaction, so a group may be only a fragment of its pathway. Arrows are two-way because the pipeline did not curate directions.

1. ATP:D-glucose 6-phosphotransferase (MNXR2720_i), EC 2.7.1.1, 2.7.1.2
   H(+) + beta-D-glucose 6-phosphate(2-) + ADP ⇌ ATP + D-glucopyranose  (intracellular)
   Genes: mhp515

2. FMNH2:NADP+ oxidoreductase (MNXR55424_i), EC 1.5.1.-, 1.5.1.29, 1.5.1.38, 1.5.1.39
   2 H(+) + flavin mononucleotide + NADPH ⇌ FMNH2 + NADP(+)  (intracellular)
   Genes: mhp322

3. FMNH2:NAD+ oxidoreductase (MNXR55427_i), EC 1.5.1.-, 1.5.1.29, 1.5.1.39, 1.5.1.41, 1.5.1.42
   2 H(+) + NADH(2-) + flavin mononucleotide ⇌ FMNH2 + NAD(+)  (intracellular)
   Genes: mhp322

Genes: mhp515, mhp322